EMBL GEMs Streptococcus intermedius B196: Nucleotides and nucleic acids
Organism: Streptococcus intermedius B196
7 reactions and 2 genes.
The model file names no subsystems; reactions are grouped by the subsystem or pathway that their identifiers have in BiGG, VMH, KEGG or MetaCyc, so a group may be only a fragment of its pathway.

- GTP + Nicotinamide adenine dinucleotide → GDP + H+ + Nicotinamide adenine dinucleotide phosphate in the cytosol. NAD kinase  GTP (EC 2.7.1.23), encoded by DQN42_RS05850 [WP_003076316_1].
- DATP + Nicotinamide adenine dinucleotide → DADP + H+ + Nicotinamide adenine dinucleotide phosphate in the cytosol. NAD kinase  dATP (EC 2.7.1.23), encoded by DQN42_RS05850 [WP_003076316_1].
- DGTP + Nicotinamide adenine dinucleotide → DGDP + H+ + Nicotinamide adenine dinucleotide phosphate in the cytosol. NAD kinase  dGTP (EC 2.7.1.23), encoded by DQN42_RS05850 [WP_003076316_1].
- DCTP + Nicotinamide adenine dinucleotide → DCDP + H+ + Nicotinamide adenine dinucleotide phosphate in the cytosol. NAD kinase  dCTP (EC 2.7.1.23), encoded by DQN42_RS05850 [WP_003076316_1].
- DTTP + Nicotinamide adenine dinucleotide → DTDP + H+ + Nicotinamide adenine dinucleotide phosphate in the cytosol. NAD kinase  dTTP (EC 2.7.1.23), encoded by DQN42_RS05850 [WP_003076316_1].
- ATP + 2-(Formamido)-N1-(5-phospho-D-ribosyl)acetamidine → ADP + 5-amino-1-(5-phospho-D-ribosyl)imidazole + H+ + Phosphate in the cytosol. Phosphoribosylaminoimidazole synthetase (EC 6.3.3.1), encoded by WP_021002272.1.
- 2 H2O + O2 + Urate → Allantoin + CO2 + Hydrogen peroxide in the cytosol. Uricase (EC 1.7.3.3), no gene assigned.